Reactions with no subsystem in an organism or community that the file does not name
Subsystem of CS_Ca_W_Cu (mkulyashov/20ZR_CS_GSM_model_mSystems), a genome-scale metabolic model of an organism or community that the file does not name. It holds 78 reactions and 61 genes.

1. cytochrome cL-reductase
   Reduced cytochrome cL + cytochrome oxidase => cytochrome cL + Reduced cytochrome oxidase + 0.2 proton motive force entity  (periplasm)

2. Pentose-5-phosphate 3-epimerase
   D-xylulose 5-phosphate => D-ribulose 5-phosphate  (cytosol)
   Genes: MEALZ_3997

3. 3-hexulose-6-phosphate synthase
   formaldehyde + D-ribulose 5-phosphate => hexulose 6-phosphate  (cytosol)
   Genes: MEALZ_3953 or MEALZ_1912

4. 3-hexulose-6-phosphate isomerase
   hexulose 6-phosphate => D-fructose 6-phosphate  (cytosol)
   Genes: MEALZ_3952

5. biomass objective function
   110 H2O + 110.055 ATP + 0.002 NADH + 0.002 NAD+ + 0.7 formate + 0.02 acetate + 0.00022 coenzyme A + 0.0001 acetyl-CoA + 0.001 AMP + 0.0011 D-ribulose 5-phosphate + 0.003 D-fructose 6-phosphate + 0.036 D-ribose + 0.001 fructose-1,6-bisphosphate + 0.029 PPPi + 0.003 dihydroxyacetone phosphate + 0.003 3-phospho-D-glycerate + 0.001 D-glycerate + 0.003 2-phospho-D-glycerate + 0.005 phosphoenolpyruvate + 0.002 D-glucose 6-phosphate + 0.001 NADP+ + 0.001 NADPH + 0.00015 6-phospho D-gluconate + 3e-06 2-dehydro-3-deoxy-D-gluconate-6-phosphate + 0.015 pyruvate + 0.004 (S)-malate + 0.194 L-serine + 0.339 glycine + 0.00022 tetrahydrofolate + 0.487 L-glutamate + 0.409 L-aspartate + 0.001 fumarate + 0.229 L-threonine + 0.366 L-alanine + 0.203 L-isoleucine + 0.149 L-arginine + 0.002 succinate + 0.05 UTP + 0.15 L-glutamine + 0.047 CTP + 0.002 dCTP + 0.022 D-arabinose + 0.001 lipid IVA + 0.001 Kdo2-lipid A + 0.329 palmitate + 0.002 stearate + 0.007 dipalmitoyl phosphatidate + 0.008 maltose + 0.026 sucrose + 0.45 alpha-D-glucose + 0.005 beta-D-galactose + 0.01 squalene + 0.025 lanosterol + 0.106 Ectoine C6H12N2O2 + 0.053 N-acetylmuramoyl-L-alanyl-D-glutamyl-meso-2,6-diaminopimelyl-D-alanyl-D-alanine-diphosphoundecaprenol + 0.024 L-cysteine + 0.001 citrate + 0.00022 glutathione + 0.0021 dATP + 0.002 dGTP + 0.047 GTP + 0.00022 S-adenosyl-L-methionine + 0.093 L-methionine + 0.00022 biotin + 0.078 L-histidine + 0.332 L-leucine + 0.278 L-valine + 0.0021 dTTP + 0.111 L-tyrosine + 0.171 L-phenylalanine + 0.072 L-tryptophan + 0.119 L-asparagine + 0.182 L-lysine + 0.161 L-proline + 0.00022 riboflavin + 0.00022 FMN + 0.00022 FAD + 0.00022 FMNH2 + 6.3e-08 dialurate + 6.3e-08 coenzyme B12 + 0.0059 Fe2+ + 0.00022 protoheme IX + 0.059 phosphatidylglycerol + 0.002 1,2-dipalmitoyl-phosphatidylserine + 0.086 phosphatidylethanolamine + 0.01 myristate + 0.01 Ca+2 + 0.07 Mg2+ + 0.01 copper + 0.004 lactate + 0.01 Tungstate => 110 H+ + 110 ADP + 110 phosphate  (cytosol)

6. pppi balance
   2 diphosphate => H+ + phosphate + PPPi  (cytosol)

7. pyruvate synthesis from two pathways
   3 pyruvate-A + pyruvate-B => 4 H+ + 4 pyruvate  (cytosol)

8. malic enzyme
   CO2 + NADPH + pyruvate => NADP+ + (S)-malate  (cytosol)
   Genes: MEALZ_3220 or MEALZ_0534

9. alanine dehydrogenase
   2 H+ + NADH + pyruvate + ammonia => H2O + NAD+ + L-alanine  (cytosol)
   Genes: MEALZ_0530

10. acetolactate synthase (2-aceto-2-hydroxybutanoate forming)
   H+ + pyruvate + 2-oxobutanoate => CO2 + 2-aceto-2-hydroxy-butanoate  (cytosol)
   Genes: MEALZ_3315 and MEALZ_3316

11. lac dehydrogenase
   H+ + NADH + pyruvate => NAD+ + lactate  (cytosol)
   Genes: MEALZ_0534

12. serine hydroxymethyltransferase
   L-serine + tetrahydrofolate => H2O + glycine + 5,10-methylenetetrahydrofolate  (cytosol)
   Genes: MEALZ_3223

13. carbonic anhydrase
   H2O + CO2 => H+ + bicarbonate  (cytosol)
   Genes: MEALZ_0427

14. n-acetyl-gamma-glutamyl-phosphate reductase
   H+ + NADPH + N-acetylglutamyl-phosphate => phosphate + NADP+ + N-acetyl-L-glutamate 5-semialdehyde  (cytosol)
   Genes: MEALZ_0550

15. acetylornithine delta-transaminase
   L-glutamate + N-acetyl-L-glutamate 5-semialdehyde => 2-oxoglutarate + N-acetyl-L-ornithine  (cytosol)
   Genes: MEALZ_1798

16. beta-ketoacyl synthase
   a butyryl-[acp] + malonyl-CoA => coenzyme A + CO2 + a 3-oxo-hexanoyl-[acp]  (cytosol)
   Genes: MEALZ_0262 or MEALZ_0265

17. beta-ketoacyl synthase 1
   H+ + malonyl-CoA + a hexanoyl-[acyl-carrier-protein] => coenzyme A + CO2 + a 3-oxo-octanoyl-[acp]  (cytosol)
   Genes: MEALZ_0262 or MEALZ_0265

18. beta-ketoacyl synthase 2
   H+ + malonyl-CoA + an octanoyl-[acp] => coenzyme A + CO2 + a 3-oxo-decanoyl-[acp]  (cytosol)
   Genes: MEALZ_0262 or MEALZ_0265

19. beta-ketoacyl synthase 3
   2 H+ + malonyl-CoA + a decanoyl-[acp] => coenzyme A + CO2 + a 3-oxo-dodecanoyl-[acp]  (cytosol)
   Genes: MEALZ_0262 or MEALZ_0265

20. arabinose phosphatase
   H2O + D-arabinose 5-phosphate => phosphate + D-arabinose  (cytosol)

21. beta-ketoacyl synthase 4
   H+ + malonyl-CoA + a myristoyl-[acp] => coenzyme A + CO2 + a 3-oxo-palmitoyl-[acp]  (cytosol)
   Genes: MEALZ_0262 or MEALZ_0265

22. palmitoyl-CoA ligase
   ATP + coenzyme A + palmitate => AMP + diphosphate + palmitoyl-CoA  (cytosol)
   Genes: MEALZ_3729

23. glycerol-3-phosphate dehydrogenase (nad(p))
   H+ + dihydroxyacetone phosphate + NADPH => NADP+ + sn-glycerol-3-phosphate  (cytosol)
   Genes: MEALZ_0434

24. cdp-diacylglycerol-glycerol-3-phosphate 3-phosphatidyltransferase
   sn-glycerol-3-phosphate + CDP-1,2-dipalmitoylglycerol => CMP + phosphatidylglycerol  (cytosol)
   Genes: MEALZ_3472

25. beta-ketoacyl synthase 5
   H+ + malonyl-CoA + a palmitoyl-[acp] => coenzyme A + CO2 + a 3-oxo-stearoyl-[acp]  (cytosol)
   Genes: MEALZ_0262 or MEALZ_0265

26. 1-palmitoylglycerol-3-phosphate o-palmitoyltransferase
   a palmitoyl-[acp] + 1-palmitoylglycerol 3-phosphate => a holo-[acyl-carrier protein] + dipalmitoyl phosphatidate  (cytosol)

27. cdp-diacylglycerol synthase
   H+ + CTP + dipalmitoyl phosphatidate => diphosphate + CDP-1,2-dipalmitoylglycerol  (cytosol)
   Genes: MEALZ_2957

28. cdp-diacylglycerol-serine o-phosphatidyltransferase
   L-serine + CDP-1,2-dipalmitoylglycerol => 2 H+ + CMP + 1,2-dipalmitoyl-phosphatidylserine  (cytosol)
   Genes: MEALZ_0232 or MEALZ_3313

29. phosphatidylserine decarboxylase
   1,2-dipalmitoyl-phosphatidylserine => CO2 + phosphatidylethanolamine  (cytosol)
   Genes: MEALZ_1616

30. beta-ketoacyl synthase 6
   2 H+ + malonyl-CoA + a dodecanoyl-[acp] => coenzyme A + CO2 + a 3-oxo-myristoyl-[acp]  (cytosol)
   Genes: MEALZ_0262 or MEALZ_0265

31. maltose synthase
   H2O + 2 alpha-D-glucose 1-phosphate => 2 phosphate + maltose  (cytosol)

32. sucrose phosphorylase
   alpha-D-glucose 1-phosphate + beta-D-fructofuranose => phosphate + sucrose  (cytosol)
   Genes: MEALZ_2858

33. alpha-d-glucose adenylyltransferase
   H2O + ADP-alpha-D-glucose => H+ + ADP + alpha-D-glucose  (cytosol)

34. beta-d-galactose synthase
   H2O + UDP-alpha-D-galactose => H+ + UDP + beta-D-galactose  (cytosol)

35. udp-n-acetylmuramoyl-tripeptide--d-alanyl-d- alanine ligase
   ATP + D-alanyl-D-alanine + UDP-N-acetylmuramoyl-L-alanyl-D-glutamyl-meso-2,6-diaminopimelate => H+ + ADP + phosphate + UDP-N-acetylmuramoyl-L-alanyl-D-glutamyl-meso-2,6-diaminopimelyl-D-alanyl-D-alanine  (cytosol)
   Genes: MEALZ_3605

36. udp-2,3-diacylglucosamine hydrolase
   H2O + UDP-2,3-bis[O-(3R)-3-hydroxymyristoyl]-alpha-D-glucosamine => 2 H+ + UMP + 2,3-bis[(3R)-3-hydroxymyristoyl]-alpha-D-glucosaminyl 1-phosphate  (cytosol)
   Genes: MEALZ_3495

37. aconitate hydratase
   citrate => H2O + cis-aconitate  (cytosol)
   Genes: MEALZ_0310 or MEALZ_3025

38. aconitate hydratase 1
   H2O + cis-aconitate => D-threo-isocitrate  (cytosol)
   Genes: MEALZ_0310 or MEALZ_3025

39. s-adenosyl-l-methionine synthase
   H+ + NADH + L-glutamine + S-adenosyl-4-methylthio-2-oxobutanoate => NAD+ + L-glutamate + S-adenosyl-L-methionine  (cytosol)

40. biotin synthase
   hydrogen sulfide + 2 S-adenosyl-L-methionine + dethiobiotin => 2 H+ + 2 L-methionine + biotin + 2 5'-deoxyadenosine  (cytosol)
   Genes: MEALZ_2321

41. aspartate aminotransferase
   oxaloacetate + L-glutamate => 2-oxoglutarate + L-aspartate  (cytosol)
   Genes: MEALZ_0888

42. aspartate lyase
   L-aspartate => ammonium + fumarate  (cytosol)

43. branched-chain-amino-acid transaminase
   L-glutamate + (S)-3-methyl-2-oxopentanoate => 2-oxoglutarate + L-isoleucine  (cytosol)
   Genes: MEALZ_2665

44. diaminobutyrate--2-oxoglutarate transaminase
   L-glutamate + L-aspartate-semialdehyde => 2-oxoglutarate + L-2,4-diaminobutanoate  (cytosol)
   Genes: MEALZ_3249 or MEALZ_3977

45. l-2,4-diaminobutyric acid acetyltransferase
   acetyl-CoA + L-2,4-diaminobutanoate => H+ + coenzyme A + N-acetyl-L-2,4-diaminobutanoate  (cytosol)
   Genes: MEALZ_3250

46. l-ectoine synthase
   N-acetyl-L-2,4-diaminobutanoate => H2O + Ectoine C6H12N2O2  (cytosol)
   Genes: MEALZ_3248

47. branched-chain-amino-acid transaminase (glutamate forming)
   L-glutamate + 4-methyl-2-oxopentanoate => 2-oxoglutarate + L-leucine  (cytosol)
   Genes: MEALZ_2665

48. branched-chain-amino-acid transaminase (valine forming)
   L-glutamate + 3-methyl-2-oxobutanoate => 2-oxoglutarate + L-valine  (cytosol)
   Genes: MEALZ_2665

49. aromatic-amino-acid transaminase
   L-glutamate + 4-hydroxyphenylpyruvate => 2-oxoglutarate + L-tyrosine  (cytosol)

50. aspartate aminotransferase (lphe forming)
   L-glutamate + 2-oxo-3-phenylpropanoate => 2-oxoglutarate + L-phenylalanine  (cytosol)
   Genes: MEALZ_0888

51. 3-oxoacyl-acp synthase
   H+ + a malonyl-[acp] + malonyl-CoA methyl ester => coenzyme A + CO2 + a 3-oxo-glutaryl-[acp] methyl ester  (cytosol)
   Genes: MEALZ_2025 or MEALZ_2029 or MEALZ_2623

52. 3-oxoacyl-[acyl-carrier-protein] reductase (n1)
   H+ + NADPH + a 3-oxo-glutaryl-[acp] methyl ester => NADP+ + a 3R-hydroxyglutaryl-[acp] methyl ester  (cytosol)
   Genes: MEALZ_2027 or MEALZ_0264 or MEALZ_3920

53. 3-hydroxyacyl-[acyl-carrier-protein] dehydratase (n1)
   a 3R-hydroxyglutaryl-[acp] methyl ester => H2O + an enoylglutaryl-[acp] methyl ester  (cytosol)
   Genes: MEALZ_3124 or MEALZ_0263

54. 3-oxoacyl-acp synthase (n1, nadph)
   H+ + NADPH + a malonyl-[acp] + an enoylglutaryl-[acp] methyl ester => CO2 + NADP+ + a holo-[acyl-carrier protein] + a 3-oxo-pimeloyl-[acp] methyl ester  (cytosol)
   Genes: MEALZ_0262 or MEALZ_0265

55. 3-oxoacyl-[acyl-carrier-protein] reductase (n2)
   H+ + NADPH + a 3-oxo-pimeloyl-[acp] methyl ester => NADP+ + a 3R-hydroxypimeloyl-[acp] methyl ester  (cytosol)
   Genes: MEALZ_2027 or MEALZ_0264 or MEALZ_3920

56. 3-hydroxyacyl-[acyl-carrier-protein] dehydratase (n2)
   a 3R-hydroxypimeloyl-[acp] methyl ester => H2O + an enoylpimeloyl-[acp] methyl ester  (cytosol)
   Genes: MEALZ_3124 or MEALZ_0263

57. 3-oxoacyl-acp synthase (n2)
   H2O + H+ + coenzyme A + an enoylpimeloyl-[acp] methyl ester => a holo-[acyl-carrier protein] + pimeloyl-CoA + methanol  (cytosol)

58. methanol dehydrogenase
   NAD+ + methanol => H+ + NADH + formaldehyde  (cytosol)
   Genes: MEALZ_3445 and MEALZ_3447 and MEALZ_3448

59. 5,6,7,8-tetrahydromethanopterin hydro-lyase
   formaldehyde + tetrahydromethanopterin => H2O + 5,10-methylene-tetrahydromethanopterin  (cytosol)
   Genes: MEALZ_0850 and MEALZ_2428

60. nad(p)-dependent methylene h4mpt dehydrogenase
   NAD+ + 5,10-methylene-tetrahydromethanopterin => NADH + 5,10-methenyltetrahydromethanopterin  (cytosol)
   Genes: MEALZ_1371 and MEALZ_1372

61. n(5),n(10)-methenyltetrahydromethanopterin cyclohydrolase
   H2O + 5,10-methenyltetrahydromethanopterin => H+ + 5-formyl-tetrahydromethanopterin  (cytosol)
   Genes: MEALZ_2425

62. formyltransferase/hydrolase
   H2O + 5-formyl-tetrahydromethanopterin => H+ + formate + tetrahydromethanopterin  (cytosol)
   Genes: MEALZ_1263

63. acetaldehyde synthetase
   ATP + 2'-deoxyribose => acetaldehyde + H+ + ADP + D-glyceraldehyde 3-phosphate  (cytosol)

64. acetaldehyde:nad+ oxidoreductase (coa-acetylating)
   H+ + NADH + acetyl-CoA => acetaldehyde + NAD+ + coenzyme A  (cytosol)

65. isopropylmalate isomerase
   (2S)-2-isopropylmalate => (2R,3S)-3-isopropylmalate  (cytosol)
   Genes: MEALZ_3528 and MEALZ_3529

66. glyoxylate reductase
   NAD+ + glycolate => H+ + NADH + glyoxylate  (cytosol)

67. malyl-coa lyase
   acetyl-CoA + glyoxylate => (S)-malyl-CoA  (cytosol)
   Genes: MEALZ_3217

68. malate thiokinase
   ADP + phosphate + (S)-malyl-CoA => ATP + coenzyme A + (S)-malate  (cytosol)
   Genes: MEALZ_3215 and MEALZ_3216

69. methanogen homoaconitase
   (R)-homocitrate => H2O + cis-homoaconitate  (cytosol)

70. tetrahydropiperidine-2-carboxylate dehydrogenase
   H+ + NADH + L-2-aminoadipate => 2 H2O + NAD+ + (S)-2,3,4,5-tetrahydropiperidine-2-carboxylate  (cytosol)

71. 2-amino-6-oxohexanoate dehydratase (spontaneous)
   H2O + H+ + (S)-2,3,4,5-tetrahydropiperidine-2-carboxylate => (S)-2-amino-6-oxohexanoate  (cytosol)

72. adenosylcobinamide-gdp ribazoletransferase
   alpha-ribazole-5'-phosphate + adenosylcobinamide-GDP => H+ + GMP + adenosylcobalamin 5'-phosphate  (cytosol)
   Genes: MEALZ_0948 Closed in the default model.

73. nicotinate oxidase
   2 oxygen + 2 H2O + NADH + nicotinate => 2 H+ + NAD+ + formate + CO2 + ammonium + fumarate  (cytosol)

74. nh4 synthase (spontaneous)
   ammonium => H+ + ammonia  (cytosol)

75. cytochrome cL to electron donor (uphill electron transfer)
   3 an oxidized electron acceptor + 2 Reduced cytochrome cL + Reduced cytochrome bc complex => 3 a reduced electron acceptor + 2 cytochrome cL + cytochrome bc complex  (periplasm)

76. ubiquinol-cytochrome bc-reductase
   ubiquinol + cytochrome bc complex => ubiquinone + Reduced cytochrome bc complex  (periplasm)
   Genes: MEALZ_0602 or (MEALZ_0632 and MEALZ_0633 and MEALZ_0634)

77. cytC-cytochrome bc-oxidase
   Reduced cytochrome bc complex + cytochrome c => cytochrome bc complex + 0.4 proton motive force entity + Reduced cytochrome c  (periplasm)

78. cytC-cytochrome-c oxidase
   cytochrome oxidase + Reduced cytochrome c => Reduced cytochrome oxidase + 0.2 proton motive force entity + cytochrome c  (periplasm)